One subsystem of Lactobacillus brevis ATCC 14869 = DSM 20054 (Tjmoutinho/Lactobacillus), a genome-scale metabolic model of Levilactobacillus brevis ATCC 14869 = DSM 20054: 4 reactions and 4 genes.
The model file names no subsystems; reactions are grouped by the subsystem or pathway that their identifiers have in BiGG, VMH, KEGG or MetaCyc, so a group may be only a fragment of its pathway.

1. (S)-3-Hydroxybutanoyl-CoA:NADP+ oxidoreductase, EC 1.1.1.157
   NADP + (S)-3-Hydroxybutyryl-CoA <=> NADPH + H+ + Acetoacetyl-CoA  (cytosol)
   Genes: 649758_._4_._peg_._2055 or 649758_._4_._peg_._2055

2. 4-Carboxymuconolactone carboxy-lyase, EC 4.1.1.44
   H+ + 4-Carboxymuconolactone => CO2 + 3-oxoadipate-enol-lactone  (cytosol)
   Genes: 649758_._4_._peg_._1097 or 649758_._4_._peg_._1098

3. 4-oxalocrotonate tautomerase, EC 5.3.2.-, 5.3.2.6
   2-Hydroxymuconate => 4-Oxalocrotonate  (cytosol)
   Genes: 649758_._4_._peg_._512

4. 4-hydroxybenzoate,NADPH:oxygen oxidoreductase (1-hydroxylating, decarboxylating), EC 1.14.13.64
   H2O + NADP + CO2 + Quinol => NADPH + O2 + 2 H+ + 4-Hydroxybenzoate  (cytosol)

Genes: 649758_._4_._peg_._2055, 649758_._4_._peg_._1097, 649758_._4_._peg_._1098, 649758_._4_._peg_._512

Subsystem: Benzoate degradation